One subsystem of KBase model GCF_000195335.1, a genome-scale metabolic model of Marinithermus hydrothermalis DSM 14884: 8 reactions and 8 genes.
The model file names no subsystems; reactions are grouped by the subsystem or pathway that their identifiers have in BiGG, VMH, KEGG or MetaCyc, so a group may be only a fragment of its pathway.

1. phosphate:oxaloacetate carboxy-lyase (adding phosphate;phosphoenolpyruvate-forming), EC 4.1.1.31
   Phosphate + Oxaloacetate + H+ <-> H2O + CO2 + Phosphoenolpyruvate  (cytosol)
   Genes: MARKY_RS04465

2. ATP:pyruvate,phosphate phosphotransferase, EC 2.7.9.1
   ATP + Phosphate + Pyruvate <-> PPi + AMP + Phosphoenolpyruvate + 2 H+  (cytosol)
   Genes: MARKY_RS06985

3. (S)-lactaldehyde:NAD+ oxidoreductase, EC 1.2.1.-, 1.2.1.21, 1.2.1.22
   H2O + NAD + L-Lactaldehyde <-> NADH + 2 H+ + L-Lactate  (cytosol)
   Genes: MARKY_RS06285

4. (S)-Lactate:ferricytochrome-c 2-oxidoreductase, EC 1.1.2.3
   2 Cytochrome c3+ + L-Lactate <-> Pyruvate + 2 H+ + 2 Cytochrome c2+  (cytosol)
   Genes: MARKY_RS01230

5. Acetyl phosphate phosphohydrolase, EC 3.6.1.7
   H2O + Acetylphosphate -> Phosphate + Acetate + H+  (cytosol)
   Genes: MARKY_RS06785

6. (R)-S-Lactoylglutathione hydrolase, EC 3.1.2.6
   H2O + (R)-S-Lactoylglutathione -> GSH + H+ + D-Lactate  (cytosol)
   Genes: MARKY_RS00145

7. acetyl-CoA:glyoxylate C-acetyltransferase (thioester-hydrolysing, carboxymethyl-forming), EC 2.3.3.9, 4.1.3.2
   H2O + Acetyl-CoA + Glyoxalate -> CoA + H+ + L-Malate  (cytosol)
   Genes: MARKY_RS06125

8. (S)-malate:NAD+ oxidoreductase (decarboxylating), EC 1.1.1.38, 1.1.1.39
   NAD + L-Malate -> NADH + CO2 + Pyruvate  (cytosol)
   Genes: MARKY_RS06300

Genes: MARKY_RS04465, MARKY_RS01230, MARKY_RS06285, MARKY_RS06985, MARKY_RS06300, MARKY_RS06785, MARKY_RS00145, MARKY_RS06125

Subsystem: Pyruvate metabolism